Biosynthesis of ansamycins in Neisseria meningitidis LNP21362
Subsystem of 1386087.3 (emmamglass/PATHGENN), a genome-scale metabolic model of Neisseria meningitidis LNP21362. It holds 3 reactions and 3 genes.
The model file names no subsystems; reactions are grouped by the subsystem or pathway that their identifiers have in BiGG, VMH, KEGG or MetaCyc, so a group may be only a fragment of its pathway.
The model names genes by KEGG entries, such as ccz:CCALI_00632. These are probably homologs, not this organism's own genes.

1. rxn04448, EC 4.2.1.144
   AminoDHS => AHBA + H2O + H+  (cytosol)
   Genes: ccz:CCALI_00632

2. R09854
   Isobutyryl-CoA + N-desmethyl-4,5-desepoxy-maytansinol <=> N-demethyl--4,5-desepoxy-ansamitocin P-3 + CoA  (cytosol)
   Genes: apre:CNX65_16235

3. 1-deoxy-1-imino-D-erythrose 4-phosphate synthase, EC 2.2.1.1
   Aminofructose 6-phosphate + ribose-5-phosphate <=> Iminoerythrose 4-phosphate + Sedoheptulose7-phosphate  (cytosol)
   Genes: nme:NMB1457

Genes: ccz:CCALI_00632, apre:CNX65_16235, nme:NMB1457